Pathway: Carbon fixation pathways in prokaryotes - Prosthecochloris sp. SCSIO W1103
KEGG pathway proi00720
Organism: Prosthecochloris sp. SCSIO W1103 (Prokaryotes > Bacteria > Chlorobiota > Prosthecochloris)
The steps and any description are KEGG's general ones. This genome's genes are matched to them by orthology.
Only part of this genome's gene assignments is listed here.
Class: Metabolism > Energy metabolism

[Reductive citrate cycle (Arnon-Buchanan cycle) (module M00173, complete in this genome)]
Step 1: Acetyl-CoA => Pyruvate. 2 Reduced ferredoxin + Acetyl-CoA + CO2 + 2 H+ <=> 2 Oxidized ferredoxin + Pyruvate + CoA (R01196, EC 1.2.7.1, 1.2.7.11). Catalysed by 2-oxoglutarate/2-oxoacid ferredoxin oxidoreductase subunit alpha: OO005_07675, OO005_11690; 2-oxoglutarate/2-oxoacid ferredoxin oxidoreductase subunit beta: OO005_07670, OO005_11695; pyruvate-ferredoxin/flavodoxin oxidoreductase: nifJ (OO005_09915). Alternatively: Pyruvate + CoA + Oxidized flavodoxin <=> Acetyl-CoA + CO2 + Reduced flavodoxin (R10866, EC 1.2.8.1). Catalysed by pyruvate-ferredoxin/flavodoxin oxidoreductase: nifJ.
Step 2: Pyruvate => Phosphoenolpyruvate. ATP + Pyruvate + Orthophosphate <=> AMP + Phosphoenolpyruvate + Diphosphate (R00206, EC 2.7.9.1). Catalysed by pyruvate, orthophosphate dikinase: ppdK (OO005_10310).
Step 3: Phosphoenolpyruvate => Oxaloacetate. Orthophosphate + Oxaloacetate <=> H2O + Phosphoenolpyruvate + CO2 (R00345, EC 4.1.1.31). Catalysed by phosphoenolpyruvate carboxylase: OO005_09975.
Alternative to steps 2-3: Pyruvate => Oxaloacetate. ATP + Pyruvate + HCO3- <=> ADP + Orthophosphate + Oxaloacetate (R00344, EC 6.4.1.1). Catalysed by pyruvate carboxylase subunit B: OO005_05025.
Step 4: Oxaloacetate => (S)-Malate. (S)-Malate + NAD+ <=> Oxaloacetate + NADH + H+ (R00342, EC 1.1.1.37). Catalysed by malate dehydrogenase: mdh (OO005_08640).
Step 5: (S)-Malate <=> Fumarate. (S)-Malate <=> Fumarate + H2O (R01082, EC 4.2.1.2). Catalysed by fumarate hydratase, class II: fumC (OO005_04960).
Step 6: Fumarate <=> Succinate. Quinone + Succinate <=> Hydroquinone + Fumarate (R02164, EC 1.3.5.1). Catalysed by succinate dehydrogenase flavoprotein subunit: OO005_11965, sdhA (OO005_12755); succinate dehydrogenase iron-sulfur subunit: OO005_04020, OO005_11960; succinate dehydrogenase cytochrome b subunit: OO005_11955, sdhC (OO005_12765); succinate dehydrogenase membrane anchor subunit: OO005_12760.
Step 7: Succinate => Succinyl-CoA. ATP + Succinate + CoA <=> ADP + Orthophosphate + Succinyl-CoA (R00405, EC 6.2.1.5). Catalysed by succinyl-CoA synthetase alpha subunit: sucD (OO005_10960); succinyl-CoA synthetase beta subunit: sucC (OO005_08950).
Step 8: Succinyl-CoA => 2-Oxoglutarate. 2 Reduced ferredoxin + Succinyl-CoA + CO2 + 2 H+ <=> 2 Oxidized ferredoxin + 2-Oxoglutarate + CoA (R01197, EC 1.2.7.11, 1.2.7.3). Catalysed by 2-oxoglutarate/2-oxoacid ferredoxin oxidoreductase subunit alpha: OO005_07675, OO005_11690; 2-oxoglutarate/2-oxoacid ferredoxin oxidoreductase subunit beta: OO005_07670, OO005_11695.
Step 9: 2-Oxoglutarate => Isocitrate. Isocitrate + NADP+ <=> 2-Oxoglutarate + CO2 + NADPH + H+ (R00267, EC 1.1.1.42). Catalysed by isocitrate dehydrogenase: OO005_09610.
Step 10: Isocitrate => cis-Aconitate. Isocitrate <=> cis-Aconitate + H2O (R01900, EC 4.2.1.3). Catalysed by aconitate hydratase 2 / 2-methylisocitrate dehydratase: acnB (OO005_03320); aconitate hydratase A / 2-methylisocitrate dehydratase: acnA (OO005_12595).
Step 11: cis-Aconitate => Citrate. Citrate <=> cis-Aconitate + H2O (R01325, EC 4.2.1.3). Catalysed by aconitate hydratase 2 / 2-methylisocitrate dehydratase: acnB; aconitate hydratase A / 2-methylisocitrate dehydratase: acnA.
Step 12: Citrate => (3S)-Citryl-CoA. Reaction R01322.
Step 13: (3S)-Citryl-CoA => Oxaloacetate + Acetyl-CoA. Reaction R00354.
Alternative to steps 12-13: Citrate => Acetyl-CoA. ATP + Citrate + CoA <=> ADP + Orthophosphate + Acetyl-CoA + Oxaloacetate (R00352, EC 2.3.3.8). Catalysed by ATP-citrate lyase alpha-subunit: OO005_05765; ATP-citrate lyase beta-subunit: OO005_05760.

[Further reactions]
Acetyl-CoA => Malonyl-CoA. ATP + Acetyl-CoA + HCO3- <=> ADP + Orthophosphate + Malonyl-CoA (R00742, EC 6.4.1.2). Catalysed by acetyl-CoA carboxylase, biotin carboxylase subunit: accC (OO005_11720); acetyl-CoA carboxylase carboxyl transferase subunit alpha: OO005_11700; acetyl-CoA carboxylase carboxyl transferase subunit beta: accD (OO005_02420); acetyl-CoA carboxylase biotin carboxyl carrier protein: accB (OO005_11715).
(S)-Methylmalonyl-CoA => (R)-Methylmalonyl-CoA. (R)-Methylmalonyl-CoA <=> (S)-Methylmalonyl-CoA (R02765, EC 5.1.99.1). Catalysed by methylmalonyl-CoA/ethylmalonyl-CoA epimerase: mce (OO005_04870).
(R)-Methylmalonyl-CoA <=> Succinyl-CoA (R00833, EC 5.4.99.2). Catalysed by methylmalonyl-CoA mutase: scpA (OO005_04855).
CO2 => CO. CO + H2O + 2 Oxidized ferredoxin <=> CO2 + 2 Reduced ferredoxin + 2 H+ (R07157, EC 1.2.7.4). Catalysed by anaerobic carbon-monoxide dehydrogenase catalytic subunit: OO005_00240.
10-Formyltetrahydrofolate => 5,10-Methenyltetrahydrofolate. 5,10-Methenyltetrahydrofolate + H2O <=> 10-Formyltetrahydrofolate + H+ (R01655, EC 3.5.4.9). Catalysed by methylenetetrahydrofolate dehydrogenase (NADP+) / methenyltetrahydrofolate cyclohydrolase: folD (OO005_06270).
5,10-Methenyltetrahydrofolate => 5,10-Methylenetetrahydrofolate. 5,10-Methylenetetrahydrofolate + NADP+ <=> 5,10-Methenyltetrahydrofolate + NADPH (R01220, EC 1.5.1.5). Catalysed by methylenetetrahydrofolate dehydrogenase (NADP+) / methenyltetrahydrofolate cyclohydrolase: folD.
5,10-Methylenetetrahydrofolate => 5-Methyltetrahydrofolate. 5-Methyltetrahydrofolate + NAD+ <=> 5,10-Methylenetetrahydrofolate + NADH + H+ (R07168, EC 1.5.1.54). Catalysed by methylenetetrahydrofolate reductase (NADH): metF (OO005_07975).
Acetyl phosphate <=> Acetate. ATP + Acetate <=> ADP + Acetyl phosphate (R00315, EC 2.7.2.1). Catalysed by acetate kinase: OO005_03760.
Acetate => Acetyl-CoA. ATP + Acetate + CoA <=> AMP + Diphosphate + Acetyl-CoA (R00235, EC 6.2.1.1). Catalysed by acetyl-CoA synthetase: acs (OO005_10145).

[Modules complete in this genome]
Reductive citrate cycle (Arnon-Buchanan cycle) (M00173)
